One subsystem of Glycine_max_SEED_model (dengxiao01/model_contorl), a genome-scale metabolic model of Glycine max: 6 reactions and 5 genes.
The model file names no subsystems; reactions are grouped by the subsystem or pathway that their identifiers have in BiGG, VMH, KEGG or MetaCyc, so a group may be only a fragment of its pathway.

1. Hexadecanoic acid:fatty acid omega-hydroxylase, EC 1.14.-.-, 1.14.13.-
   NADPH + O2 + H+ + Palmitate → H2O + NADP + 16-Hydroxypalmitate  (cytosol_0)
   Genes: Glyma.08G015600.1 or Glyma.12G087200.1 or Glyma.05G208900.1 or Glyma.07G069500.1 or Glyma.03G008100.1

2. Hexadecanoic acid:fatty acid omega-hydroxylase, EC 1.14.-.-, 1.14.13.-
   NADPH + O2 + H+ + Palmitate → H2O + NADP + 16-Hydroxypalmitate  (endoplasmic_Reticulum_0)
   Genes: Glyma.08G015600.1 or Glyma.12G087200.1 or Glyma.05G208900.1 or Glyma.07G069500.1 or Glyma.03G008100.1

3. cis 9 10 epoxystearate NADPH oxygen oxidoreductase 18 hydroxylating, EC 1.14.-.-, 1.14.13.-
   NADPH + O2 + H+ + 8-(3-octyloxiran-2-yl)octanoate → H2O + NADP + 18,9(10)-HEpSTA(1-)  (cytosol_0)
   Genes: Glyma.08G015600.1 or Glyma.12G087200.1 or Glyma.05G208900.1 or Glyma.07G069500.1 or Glyma.03G008100.1

4. cis 9 10 epoxystearate NADPH oxygen oxidoreductase 18 hydroxylating r0, EC 1.14.-.-, 1.14.13.-
   NADPH + O2 + H+ + 8-(3-octyloxiran-2-yl)octanoate → H2O + NADP + 18,9(10)-HEpSTA(1-)  (endoplasmic_Reticulum_0)
   Genes: Glyma.08G015600.1 or Glyma.12G087200.1 or Glyma.05G208900.1 or Glyma.07G069500.1 or Glyma.03G008100.1

5. 9,10-dihydroxystearate,NADPH:oxygen oxidoreductase (18-hydroxylating), EC 1.14.-.-, 1.14.13.-
   NADPH + O2 + H+ + 9,10-Dihydroxystearic acid → H2O + NADP + 9,10,18-Trihydroxystearate  (cytosol_0)
   Genes: Glyma.08G015600.1 or Glyma.12G087200.1 or Glyma.05G208900.1 or Glyma.07G069500.1 or Glyma.03G008100.1

6. 9,10-dihydroxystearate,NADPH:oxygen oxidoreductase (18-hydroxylating), EC 1.14.-.-, 1.14.13.-
   NADPH + O2 + H+ + 9,10-Dihydroxystearic acid → H2O + NADP + 9,10,18-Trihydroxystearate  (endoplasmic_Reticulum_0)
   Genes: Glyma.08G015600.1 or Glyma.12G087200.1 or Glyma.05G208900.1 or Glyma.07G069500.1 or Glyma.03G008100.1

Subsystem: Cutin, suberine and wax biosynthesis